Fatty acid biosynthesis in Dyella thiooxydans
Subsystem of KBase model GCF_001641285.1, a genome-scale metabolic model of Dyella thiooxydans. It holds 36 reactions and 31 genes.
The model file names no subsystems; reactions are grouped by the subsystem or pathway that their identifiers have in BiGG, VMH, KEGG or MetaCyc, so a group may be only a fragment of its pathway.

reaction | equation | compartment | EC | gene rule | PMID
rxn05353_c0: Butyryl-[acyl-carrier protein]:malonyl-CoA C-acyltransferase(decarboxylating, oxoacyl- and enoyl-reducing and thioester-hydrolysing) | NADPH + 2 H+ + But-2-enoyl-[acyl-carrier protein] -> NADP + Butyryl-ACP | cytosol | 1.3.1.10 | ATSB10_RS14940 | -
rxn05346_c0: butyryl-[acyl-carrier protein]:malonyl-[acyl-carrier-protein] C-acyltransferase (decarboxylating) | Butyryl-ACP + Malonyl-acyl-carrierprotein- -> CO2 + 3-Oxohexanoyl-[acp] + ACP | cytosol | 2.3.1.179, 2.3.1.180, 2.3.1.41 | (ATSB10_RS02695 and ATSB10_RS10295 and ATSB10_RS02675 and ATSB10_RS07400 and ATSB10_RS10315 and ATSB10_RS08510) or ATSB10_RS13620 | -
rxn05337_c0: (3R)-3-Hydroxyhexanoyl-[acyl-carrier-protein]:NADP+ oxidoreductase | NADP + D-3-Hydroxyhexanoyl-[acp] <-> NADPH + 3-Oxohexanoyl-[acp] | cytosol | 1.1.1.100, 2.3.1.85, 2.3.1.86 | ATSB10_RS03330 and ATSB10_RS15125 and ATSB10_RS02685 and ATSB10_RS00130 and ATSB10_RS02355 and ATSB10_RS08125 and ATSB10_RS13525 and ATSB10_RS00155 and ATSB10_RS00165 and ATSB10_RS02080 and ATSB10_RS14770 and ATSB10_RS12215 | -
rxn05458_c0: [Acyl-carrier-protein] acetyltransferase | CoA + H+ + hexadecanoyl-acp <-> Palmitoyl-CoA + ACP | cytosol | - | ATSB10_RS17245 and ATSB10_RS02680 | -
rxn05465_c0: Malonyl-CoA:[acyl-carrier-protein] S-malonyltransferase | H+ + Malonyl-CoA + ACP <-> CoA + Malonyl-acyl-carrierprotein- | cytosol | 2.3.1.39, 2.3.1.85, 2.3.1.86 | ATSB10_RS17245 and ATSB10_RS02680 | -
rxn05350_c0: hexanoyl-[acyl-carrier protein]:malonyl-[acyl-carrier-protein] C-acyltransferase (decarboxylating) | H+ + Hexanoyl-ACP + Malonyl-acyl-carrierprotein- -> CO2 + 3-oxooctanoyl-acp + ACP | cytosol | 2.3.1.179, 2.3.1.180, 2.3.1.41 | (ATSB10_RS02695 and ATSB10_RS07400 and ATSB10_RS10295 and ATSB10_RS02675 and ATSB10_RS10315 and ATSB10_RS08510) or ATSB10_RS13620 | -
rxn05341_c0: (3R)-3-Hydroxyoctanoyl-[acyl-carrier-protein]:NADP+ oxidoreductase | NADP + (R)-3-Hydroxyoctanoyl-[acyl-carrier protein] <-> NADPH + H+ + 3-oxooctanoyl-acp | cytosol | 1.1.1.100, 2.3.1.85, 2.3.1.86 | ATSB10_RS03330 and ATSB10_RS15125 and ATSB10_RS02685 and ATSB10_RS00130 and ATSB10_RS00155 and ATSB10_RS00165 and ATSB10_RS13525 and ATSB10_RS08125 and ATSB10_RS02355 and ATSB10_RS14770 and ATSB10_RS02080 and ATSB10_RS12215 | -
rxn05349_c0: acetyl-CoA:[acyl-carrier-protein] S-acetyltransferase | Acetyl-CoA + ACP <-> CoA + Acetyl-ACP | cytosol | 2.3.1.179, 2.3.1.180, 2.3.1.38 | ATSB10_RS02695 and ATSB10_RS10295 and ATSB10_RS02675 and ATSB10_RS07400 and ATSB10_RS10315 and ATSB10_RS08510 | -
rxn05347_c0: Acyl-[acyl-carrier-protein]:malonyl-[acyl-carrier-protein] C-acyltransferase (decarboxylating) | Malonyl-acyl-carrierprotein- + Acetyl-ACP -> CO2 + Acetoacetyl-ACP + ACP | cytosol | 2.3.1.179, 2.3.1.180, 2.3.1.41 | (ATSB10_RS02695 and ATSB10_RS10295 and ATSB10_RS02675 and ATSB10_RS07400 and ATSB10_RS10315 and ATSB10_RS08510) or ATSB10_RS13620 | -
rxn05339_c0: (3R)-3-Hydroxybutanoyl-[acyl-carrier protein]:NADP+ oxidoreductase | NADP + (R)-3-Hydroxybutanoyl-[acyl-carrier protein] <-> NADPH + Acetoacetyl-ACP | cytosol | 1.1.1.100, 2.3.1.85, 2.3.1.86 | ATSB10_RS03330 and ATSB10_RS15125 and ATSB10_RS02685 and ATSB10_RS00130 and ATSB10_RS02355 and ATSB10_RS08125 and ATSB10_RS13525 and ATSB10_RS00155 and ATSB10_RS00165 and ATSB10_RS02080 and ATSB10_RS14770 and ATSB10_RS12215 | -
rxn09436_c0: fatty-acyl-ACP synthase (n-C14:0ACP), mitochondrial | H2O + 2 NADP + CO2 + Myristoyl-ACP + ACP -> 2 NADPH + 2 H+ + Dodecanoyl-ACP + Malonyl-acyl-carrierprotein- | cytosol | - | - | -
rxn05345_c0: dodecanoyl-[acyl-carrier-protein]:malonyl-[acyl-carrier-protein] C-acyltransferase (decarboxylating) | Dodecanoyl-ACP + Malonyl-acyl-carrierprotein- -> CO2 + 3-oxotetradecanoyl-acp + ACP | cytosol | 2.3.1.179, 2.3.1.180, 2.3.1.41 | (ATSB10_RS02695 and ATSB10_RS10295 and ATSB10_RS02675 and ATSB10_RS07400 and ATSB10_RS10315 and ATSB10_RS08510) or ATSB10_RS13620 | -
rxn05342_c0: (3R)-3-Hydroxytetradecanoyl-[acyl-carrier-protein]:NADP+ oxidoreductase | NADP + HMA <-> NADPH + 3-oxotetradecanoyl-acp | cytosol | 1.1.1.100, 2.3.1.85, 2.3.1.86 | ATSB10_RS03330 and ATSB10_RS15125 and ATSB10_RS02685 and ATSB10_RS00130 and ATSB10_RS02355 and ATSB10_RS00165 and ATSB10_RS13525 and ATSB10_RS12215 and ATSB10_RS08125 and ATSB10_RS14770 and ATSB10_RS02080 and ATSB10_RS00155 | -
rxn05348_c0: Decanoyl-[acyl-carrier protein]:malonyl-[acyl-carrier-protein] C-acyltransferase (decarboxylating) | Decanoyl-ACP + Malonyl-acyl-carrierprotein- -> CO2 + 3-oxododecanoyl-acp + ACP | cytosol | 2.3.1.179, 2.3.1.180, 2.3.1.41 | (ATSB10_RS02695 and ATSB10_RS07400 and ATSB10_RS02675 and ATSB10_RS10295 and ATSB10_RS10315 and ATSB10_RS08510) or ATSB10_RS13620 | -
rxn05340_c0: (3R)-3-Hydroxydodecanoyl-[acyl-carrier-protein]:NADP+ oxidoreductase | NADP + D-3-Hydroxydodecanoyl-[acp] <-> NADPH + 3-oxododecanoyl-acp | cytosol | 1.1.1.100, 2.3.1.85, 2.3.1.86 | ATSB10_RS03330 and ATSB10_RS15125 and ATSB10_RS02685 and ATSB10_RS00130 and ATSB10_RS02355 and ATSB10_RS08125 and ATSB10_RS13525 and ATSB10_RS00165 and ATSB10_RS00155 and ATSB10_RS02080 and ATSB10_RS14770 and ATSB10_RS12215 | -
rxn05344_c0: Tetradecanoyl-[acyl-carrier protein]:malonyl-[acyl-carrier-protein] C-acyltransferase (decarboxylating) | Myristoyl-ACP + Malonyl-acyl-carrierprotein- -> CO2 + 3-oxohexadecanoyl-acp + ACP | cytosol | 2.3.1.179, 2.3.1.180, 2.3.1.41 | (ATSB10_RS02695 and ATSB10_RS07400 and ATSB10_RS10295 and ATSB10_RS02675 and ATSB10_RS10315 and ATSB10_RS08510) or ATSB10_RS13620 | -
rxn05336_c0: (3R)-3-Hydroxypalmitoyl-[acyl-carrier-protein]:NADP+ oxidoreductase | NADP + R-3-hydroxypalmitoyl-acyl-carrierprotein- <-> NADPH + 3-oxohexadecanoyl-acp | cytosol | 1.1.1.100, 2.3.1.85, 2.3.1.86 | ATSB10_RS03330 and ATSB10_RS15125 and ATSB10_RS02685 and ATSB10_RS00130 and ATSB10_RS02355 and ATSB10_RS08125 and ATSB10_RS13525 and ATSB10_RS00155 and ATSB10_RS00165 and ATSB10_RS02080 and ATSB10_RS14770 and ATSB10_RS12215 | -
rxn05343_c0: Octanoyl-[acyl-carrier protein]:malonyl-[acyl-carrier-protein] C-acyltransferase (decarboxylating) | Octanoyl-ACP + Malonyl-acyl-carrierprotein- -> CO2 + 3-oxodecanoyl-acp + ACP | cytosol | 2.3.1.179, 2.3.1.180, 2.3.1.41 | (ATSB10_RS02695 and ATSB10_RS07400 and ATSB10_RS10295 and ATSB10_RS02675 and ATSB10_RS10315 and ATSB10_RS08510) or ATSB10_RS13620 | -
rxn05338_c0: (3R)-3-Hydroxydecanoyl-[acyl-carrier-protein]:NADP+ oxidoreductase | NADP + (R)-3-Hydroxydecanoyl-[acyl-carrier protein] <-> NADPH + H+ + 3-oxodecanoyl-acp | cytosol | 1.1.1.100, 2.3.1.85, 2.3.1.86 | ATSB10_RS03330 and ATSB10_RS15125 and ATSB10_RS02685 and ATSB10_RS00130 and ATSB10_RS02355 and ATSB10_RS00165 and ATSB10_RS13525 and ATSB10_RS12215 and ATSB10_RS08125 and ATSB10_RS14770 and ATSB10_RS02080 and ATSB10_RS00155 | -
rxn06672_c0: biotin-carboxyl-carrier-protein:carbon-dioxide ligase (ADP-forming) | ATP + H2CO3 + Holo-[carboxylase] <-> ADP + Phosphate + H+ + Carboxybiotin-carboxyl-carrier protein | cytosol | 6.3.4.14 | ATSB10_RS16475 and ATSB10_RS16470 and ATSB10_RS17355 | -
rxn05324_c0: Dodecanoyl-[acyl-carrier protein]:malonyl-CoA C-acyltransferase(decarboxylating, oxoacyl- and enoyl-reducing) | NADH + 2 H+ + (2E)-Dodecenoyl-[acp] -> NAD + Dodecanoyl-ACP | cytosol | 1.3.1.9, 2.3.1.86 | ATSB10_RS04675 | -
rxn05351_c0: Tetradecanoyl-[acyl-carrier protein]:malonyl-CoA C-acyltransferase(decarboxylating, oxoacyl- and enoyl-reducing and thioester-hydrolysing) | NADPH + 2 H+ + (2E)-Tetradecenoyl-[acp] -> NADP + Myristoyl-ACP | cytosol | 1.3.1.10, 2.3.1.85 | ATSB10_RS14940 | -
rxn05327_c0: Decanoyl-[acyl-carrier protein]:malonyl-CoA C-acyltransferase(decarboxylating, oxoacyl- and enoyl-reducing) | NADH + 2 H+ + (2E)-Decenoyl-[acp] -> NAD + Decanoyl-ACP | cytosol | 1.3.1.9, 2.3.1.86 | ATSB10_RS04675 | -
rxn05356_c0: Decanoyl-[acyl-carrier protein]:malonyl-CoA C-acyltransferase(decarboxylating, oxoacyl- and enoyl-reducing and thioester-hydrolysing) | NADPH + 2 H+ + (2E)-Decenoyl-[acp] -> NADP + Decanoyl-ACP | cytosol | 1.3.1.10, 2.3.1.85 | ATSB10_RS14940 | -
rxn05322_c0: Butyryl-[acyl-carrier protein]:malonyl-CoA C-acyltransferase(decarboxylating, oxoacyl- and enoyl-reducing) | NADH + 2 H+ + But-2-enoyl-[acyl-carrier protein] -> NAD + Butyryl-ACP | cytosol | 1.3.1.9, 2.3.1.86 | ATSB10_RS04675 | -
rxn07579_c0: rxn07579 | NADH + H+ + (2E)-Octadecenoyl-[acp] <-> NAD + Stearoyl-[acyl-carrier protein] | cytosol | 1.3.1.-, 1.3.1.9 | ATSB10_RS04675 | -
rxn09450_c0: fatty-acid--CoA ligase (hexadecenoate), peroxisomal | ATP + CoA + hexadecenoate -> PPi + AMP + Hexadecenoyl-CoA | cytosol | - | ATSB10_RS17240 and ATSB10_RS02235 and ATSB10_RS03100 and ATSB10_RS15755 and ATSB10_RS13030 | -
rxn05357_c0: Hexanoyl-[acyl-carrier protein]:oxoacyl- and enoyl-reducing and thioester-hydrolysing) | NADPH + H+ + (2E)-Hexenoyl-[acp] -> NADP + Hexanoyl-ACP | cytosol | 1.3.1.10, 1.3.1.39, 2.3.1.85 | ATSB10_RS14940 | -
rxn05325_c0: Octanoyl-[acyl-carrier protein]:malonyl-CoA C-acyltransferase(decarboxylating, oxoacyl- and enoyl-reducing) | NADH + H+ + (2E)-Octenoyl-[acp] -> NAD + Octanoyl-ACP | cytosol | 1.3.1.9, 2.3.1.86 | ATSB10_RS04675 | -
rxn00947_c0: Palmitate:CoA ligase (AMP-forming) | ATP + CoA + Palmitate -> PPi + AMP + H+ + Palmitoyl-CoA | cytosol | 6.2.1.3 | ATSB10_RS17240 and ATSB10_RS02235 and ATSB10_RS03100 and ATSB10_RS15755 and ATSB10_RS13030 | -
rxn05354_c0: Hexadecanoyl-[acyl-carrier protein:malonyl-CoA C-acyltransferase(decarboxylating, oxoacyl- and enoyl-reducing and thioester-hydrolysing) | NADPH + H+ + (2E)-Hexadecenoyl-[acp] -> NADP + hexadecanoyl-acp | cytosol | 1.3.1.10, 2.3.1.85 | ATSB10_RS14940 | -
rxn05355_c0: Dodecanoyl-[acyl-carrier protein]: malonyl-CoA C-acyltransferase(decarboxylating, oxoacyl- and enoyl-reducing and thioester-hydrolysing) | NADPH + 2 H+ + (2E)-Dodecenoyl-[acp] -> NADP + Dodecanoyl-ACP | cytosol | 1.3.1.10, 1.3.1.39, 2.3.1.85 | ATSB10_RS14940 | -
rxn05328_c0: Hexadecanoyl-[acyl-carrier protein]:malonyl-CoA C-acyltransferase(decarboxylating, oxoacyl- and enoyl-reducing) | NADH + H+ + (2E)-Hexadecenoyl-[acp] -> NAD + hexadecanoyl-acp | cytosol | 1.3.1.9, 2.3.1.86 | ATSB10_RS04675 | -
rxn05323_c0: Tetradecanoyl-[acyl-carrier protein]:malonyl-CoA C-acyltransferase(decarboxylating, oxoacyl- and enoyl-reducing) | NADH + 2 H+ + (2E)-Tetradecenoyl-[acp] -> NAD + Myristoyl-ACP | cytosol | 1.3.1.9, 2.3.1.86 | ATSB10_RS04675 | -
rxn05352_c0: Octanoyl-[acyl-carrier protein]:malonyl-CoA C-acyltransferase(decarboxylating, oxoacyl- and enoyl-reducing and thioester-hydrolysing) | NADPH + H+ + (2E)-Octenoyl-[acp] -> NADP + Octanoyl-ACP | cytosol | 1.3.1.10, 1.3.1.39, 2.3.1.85 | ATSB10_RS14940 | -
rxn05326_c0: Hexanoyl-[acyl-carrier protein]:malonyl-CoA C-acyltransferase(decarboxylating, oxoacyl- and enoyl-reducing) | NADH + H+ + (2E)-Hexenoyl-[acp] -> NAD + Hexanoyl-ACP | cytosol | 1.3.1.9, 2.3.1.86 | ATSB10_RS04675 | -

Genes: ATSB10_RS14940, ATSB10_RS02695, ATSB10_RS10295, ATSB10_RS02675, ATSB10_RS07400, ATSB10_RS10315, ATSB10_RS08510, ATSB10_RS13620, ATSB10_RS16475, ATSB10_RS16470, ATSB10_RS17355, ATSB10_RS04675, ATSB10_RS17245, ATSB10_RS02680, ATSB10_RS03330, ATSB10_RS15125, ATSB10_RS02685, ATSB10_RS00130, ATSB10_RS02355, ATSB10_RS08125, ATSB10_RS13525, ATSB10_RS00155, ATSB10_RS00165, ATSB10_RS02080, ATSB10_RS14770, ATSB10_RS12215, ATSB10_RS17240, ATSB10_RS02235, ATSB10_RS03100, ATSB10_RS15755, ATSB10_RS13030